output_orthofinder_from_HS (PaulineGHG/aucomana): glycogen degradation II
Organism: an organism or community that the file does not name
5 reactions and 5 genes.

- D-glucopyranose + ATP => D-glucopyranose 6-phosphate + ADP + H+ in the cytosol. glucokinase, encoded by EC042_2607.
- α-D-glucopyranose 1-phosphate <=> D-glucopyranose 6-phosphate in the cytosol. phosphoglucomutase, alpha-D-glucose phosphate-specific, encoded by EC042_0716.
- a glycogen + phosphate => an α-limit dextrin + α-D-glucopyranose 1-phosphate in the cytosol. maltodextrin phosphorylase, encoded by (EC042_3678) or (EC042_3695).
- an α-limit dextrin => a debranched α-limit dextrin in the cytosol. 4-alpha-glucanotransferase, encoded by EC042_3677.
- a debranched α-limit dextrin + phosphate => α-D-glucopyranose 1-phosphate in the cytosol. maltodextrin phosphorylase, encoded by (EC042_3678) or (EC042_3695).

Genes: EC042_2607, EC042_3678, EC042_3695, EC042_0716, EC042_3677